Path2Models BMID000000140313: Glycosphingolipid biosynthesis - ganglio series
Organism: Streptomyces bingchenggensis (strain BCW-1)
2 reactions and 4 genes.
The model assigns no subsystems; reactions are grouped by the KEGG pathway of their KEGG reaction, so a group may be only a fragment of its pathway. Arrows are two-way because the pipeline did not curate directions.

- H(+) + UDP + beta-D-GalNAc-(1->4)-[alpha-Neu5Ac-(2->3)]-beta-D-Gal-(1->4)-beta-D-Glc-(1<->1')-Cer <=> UDP-N-acetyl-alpha-D-galactosamine + alpha-N-acetylneuraminyl-(2->3)-alpha-D-galactosyl-(1->4)-beta-D-glucosyl-(1<->1)-ceramide in the intracellular. (N-Acetylneuraminyl)-galactosylglucosylceramide N-acetylgalactosaminyltransferase (EC 2.4.1.165, 2.4.1.92), encoded by SBI_00852 or SBI_04705 or SBI_06568 or SBI_06918.
- H2O + beta-D-GalNAc-(1->4)-[alpha-Neu5Ac-(2->3)]-beta-D-Gal-(1->4)-beta-D-Glc-(1<->1')-Cer <=> N-acetyl-D-galactosamine + alpha-N-acetylneuraminyl-(2->3)-alpha-D-galactosyl-(1->4)-beta-D-glucosyl-(1<->1)-ceramide in the intracellular. N-Acetyl-D-galactosaminyl-(N-acetylneuraminyl)-D-galactosyl-D- glucosylceramide N-acetylhexosaminohydrolase (EC 3.2.1.52), encoded by SBI_00852 or SBI_04705 or SBI_06568 or SBI_06918.